Galactose metabolism - Pantoea sp. X85
KEGG pathway pane00052
Organism: Pantoea sp. X85 (Prokaryotes > Bacteria > Enterobacteria > Pantoea)
Derived from the reference map by orthology, which does not show that the pathway is active here.
Only part of this genome's gene assignments is listed here.
Class: Metabolism > Carbohydrate metabolism

[Galactose degradation, Leloir pathway, galactose => alpha-D-glucose-1P (module M00632, complete in this genome)]
1. D-Galactose <=> alpha-D-Galactose (R10619, EC 5.1.3.3). Catalysed by aldose 1-epimerase: galM (P6287_06020).
2. alpha-D-Galactose => alpha-D-Galactose 1-phosphate. ATP + alpha-D-Galactose <=> ADP + alpha-D-Galactose 1-phosphate (R01092, EC 2.7.1.6). Catalysed by galactokinase: galK (P6287_06025).
3. alpha-D-Galactose 1-phosphate + UDP-glucose <=> UDP-alpha-D-galactose + D-Glucose 1-phosphate. UDP-glucose + alpha-D-Galactose 1-phosphate <=> D-Glucose 1-phosphate + UDP-alpha-D-galactose (R00955, EC 2.7.7.12). Catalysed by UDPglucose--hexose-1-phosphate uridylyltransferase: galT (P6287_06030).
4. UDP-alpha-D-galactose <=> UDP-glucose. UDP-glucose <=> UDP-alpha-D-galactose (R00291, EC 5.1.3.2). Catalysed by UDP-glucose 4-epimerase: galE (P6287_12355), galE (P6287_12590).

[Further reactions]
* D-Galactonate => 2-Dehydro-3-deoxy-D-galactonate. D-Galactonate <=> 2-Dehydro-3-deoxy-D-galactonate + H2O (R03033, EC 4.2.1.6). Catalysed by galactonate dehydratase: dgoD (P6287_00055).
* D-Tagatose 6-phosphate <=> D-Tagatose 1,6-bisphosphate. D-Tagatose 6-phosphate + ATP <=> D-Tagatose 1,6-bisphosphate + ADP (R03236, EC 2.7.1.11). Catalysed by 6-phosphofructokinase 1: pfkA (P6287_18895).
* D-Tagatose 6-phosphate <=> D-Tagatose 1,6-bisphosphate. CTP + D-Tagatose 6-phosphate <=> CDP + D-Tagatose 1,6-bisphosphate (R03237, EC 2.7.1.11). Catalysed by 6-phosphofructokinase 1: pfkA.
* D-Tagatose 6-phosphate <=> D-Tagatose 1,6-bisphosphate. UTP + D-Tagatose 6-phosphate <=> UDP + D-Tagatose 1,6-bisphosphate (R03238, EC 2.7.1.11). Catalysed by 6-phosphofructokinase 1: pfkA.
* D-Tagatose 6-phosphate <=> D-Tagatose 1,6-bisphosphate. ITP + D-Tagatose 6-phosphate <=> IDP + D-Tagatose 1,6-bisphosphate (R03239, EC 2.7.1.11). Catalysed by 6-phosphofructokinase 1: pfkA.
* D-Galactose <=> D-Tagatose (R13545, EC 5.3.1.4). Catalysed by L-arabinose isomerase: araA (P6287_08825).
* alpha-D-Glucose <=> alpha-D-Glucose 6-phosphate. ATP + alpha-D-Glucose <=> ADP + alpha-D-Glucose 6-phosphate (R01786, EC 2.7.1.2). Catalysed by glucokinase: glk (P6287_13815).
* D-Glucose 1-phosphate <=> UDP-glucose. UTP + D-Glucose 1-phosphate <=> Diphosphate + UDP-glucose (R00289, EC 2.7.7.9). Catalysed by UTP--glucose-1-phosphate uridylyltransferase: galU (P6287_10460), galF (P6287_12360).
* D-Glucose 1-phosphate <=> alpha-D-Glucose 6-phosphate (R00959, EC 5.4.2.2). Catalysed by phosphoglucomutase: pgm (P6287_05790).

[Modules complete in this genome]
* Galactonate degradation, De Ley-Doudoroff pathway, galactonate => glycerate-3P (M00552)
* Galactose degradation, Leloir pathway, galactose => alpha-D-glucose-1P (M00632)
* UDP-Gal biosynthesis, Gal => UDP-Gal (M00554)
